One subsystem of Lactobacillus ruminis CAG:367 (Tjmoutinho/Lactobacillus), a genome-scale metabolic model of Ligilactobacillus ruminis CAG:367: 7 reactions and 5 genes.
The model file names no subsystems; reactions are grouped by the subsystem or pathway that their identifiers have in BiGG, VMH, KEGG or MetaCyc, so a group may be only a fragment of its pathway.

1. UDP-N-acetylmuramoyl-L-alanyl-D-glutamate:L-lysine gamma-ligase (ADP-forming), EC 6.3.2.7
   ATP + L-Lysine + UDP-N-acetylmuramoyl-L-alanyl-D-glutamate <=> ADP + Phosphate + H+ + UDP-N-acetylmuramoyl-L-alanyl-D-glutamyl-L-lysine  (cytosol)
   Genes: 1263085_._3_._peg_._1126

2. Undecaprenyl-diphosphate phosphohydrolase, EC 3.6.1.27
   H2O + Bactoprenyl diphosphate => Phosphate + 2 H+ + Undecaprenylphosphate  (cytosol)
   Genes: 1263085_._3_._peg_._1833

3. UDPMurAc(oyl-L-Ala-D-gamma-Glu-L-Lys-D-Ala-D-Ala):undecaprenyl-phosphate phospho-N-acetylmuramoyl-pentapeptide-transferase, EC 2.7.8.13
   Undecaprenylphosphate + UDPMurAc(oyl-L-Ala-D-gamma-Glu-L-Lys-D-Ala-D-Ala) <=> UMP + MurAc(oyl-L-Ala-D-gamma-Glu-L-Lys-D-Ala-D-Ala)-diphospho- undecaprenol  (cytosol)
   Genes: 1263085_._3_._peg_._1067

4. UDP-N-acetylmuramoyl-L-alanyl-gamma-D-glutamyl-meso-2,6-diaminopimeloyl-D-alanyl-D-alanine:undecaprenyl-phosphate phospho-N-acetylmuramoyl-pentapeptide-transferase, EC 2.7.8.13
   Undecaprenylphosphate + UDP-N-acetylmuramoyl-L-alanyl-D-glutamyl-6-carboxy-L-lysyl-D-alanyl- D-alanine <=> UMP + Undecaprenyl-diphospho-N-acetylmuramoyl-L-alanyl-D-glutamyl-meso-2-6-diaminopimeloyl-D-alanyl-D-alanine  (cytosol)
   Genes: 1263085_._3_._peg_._1067

5. UDP-N-acetyl-D-glucosamine:undecaprenyl-diphospho-N-acetylmuramoyl-L-alanyl-gamma-D-glutamyl-meso-2,6-diaminopimeloyl-D-alanyl-D-alanine 4-beta-N-acetylglucosaminlytransferase, EC 2.4.1.227
   UDP-N-acetylglucosamine + Undecaprenyl-diphospho-N-acetylmuramoyl-L-alanyl-D-glutamyl-meso-2-6-diaminopimeloyl-D-alanyl-D-alanine <=> UDP + Undecaprenyl-diphospho-N-acetylmuramoyl--N-acetylglucosamine-L-ala-D-glu-meso-2-6-diaminopimeloyl-D-ala-D-ala  (cytosol)
   Genes: 1263085_._3_._peg_._1069

6. UDP-N-acetyl-D-glucosamine:N-acetyl-alpha-D-muramyl(oyl-L-Ala-gamma-D-Glu-L-Lys-D-Ala-D-Ala)-diphosphoundecaprenol 4-beta-N-acetylglucosaminlytransferase, EC 2.4.1.227
   UDP-N-acetylglucosamine + MurAc(oyl-L-Ala-D-gamma-Glu-L-Lys-D-Ala-D-Ala)-diphospho- undecaprenol <=> UDP + Undecaprenyl-diphospho-N-acetylmuramoyl-(N-acetylglucosamine)-L-alanyl-gamma-D-glutamyl-L-lysyl-D-alanyl-D-alanine  (cytosol)
   Genes: 1263085_._3_._peg_._1069

7. Undecaprenyl-diphospho-N-acetylmuramoyl-(N-acetylglucosamine)-L-alanyl-gamma-D-glutamyl-L-lysyl-D-alanyl-D-alanine:ammonia ligase (ADP-forming), EC 6.3.5.-
   ATP + NH3 + Undecaprenyl-diphospho-N-acetylmuramoyl-(N-acetylglucosamine)-L-alanyl-gamma-D-glutamyl-L-lysyl-D-alanyl-D-alanine => ADP + Phosphate + H+ + Undecaprenyl-diphospho-N-acetylmuramoyl-(N-acetylglucosamine)-L-alanyl-D-isoglutaminyl-L-lysyl-D-alanyl-D-alanine  (cytosol)
   Genes: 1263085_._3_._peg_._1135

Subsystem: Peptidoglycan biosynthesis